Glycerophospholipid metabolism in Bifidobacterium bifidum PRL2010
Subsystem of AGORA2 Bifidobacterium bifidum PRL2010, a genome-scale metabolic model of Bifidobacterium bifidum PRL2010, version 2.01. It holds 112 reactions and 11 genes.

1. myristoyl-1-acylglycerol-3-phosphate O-acyltransferase (ACOAAGPAT140), EC 2.3.1.51
   1-tetradecanoyl-sn-glycerol 3-phosphate + Tetradecanoyl-CoA (n-C14:0CoA) -> CoA + 1,2-ditetradecanoyl-sn-glycerol 3-phosphate  (cytosol)
   Genes: 702459.6.peg.276 or 702459.6.peg.1322
   MetaNetX MNXR94333

2. CDP-diacylglycerol synthetase (n-C14:0) (DASYN140), EC 2.7.7.41
   CTP + H+ + 1,2-ditetradecanoyl-sn-glycerol 3-phosphate -> CDP-1,2-ditetradecanoylglycerol + Diphosphate  (cytosol)
   Genes: 702459.6.peg.1114
   MetaNetX MNXR82152

3. Phosphatidylglycerol synthase (n-C14:0) (PGSA140), EC 2.7.8.5
   CDP-1,2-ditetradecanoylglycerol + Glycerol 3-phosphate -> CMP + H+ + Phosphatidylglycerophosphate (ditetradecanoyl, n-C14:0)  (cytosol)
   Genes: 702459.6.peg.1041 or 702459.6.peg.1334
   MetaNetX MNXR69693

4. palmitoyl-1-acylglycerol-3-phosphate O-acyltransferase (ACOAAGPAT160), EC 2.3.1.51
   1-hexadecanoyl-sn-glycerol 3-phosphate + Palmitoyl-CoA (n-C16:0CoA) -> CoA + 1,2-dihexadecanoyl-sn-glycerol 3-phosphate  (cytosol)
   Genes: 702459.6.peg.276 or 702459.6.peg.1322
   MetaNetX MNXR94332

5. CDP-diacylglycerol synthetase (n-C16:0) (DASYN160), EC 2.7.7.41
   CTP + H+ + 1,2-dihexadecanoyl-sn-glycerol 3-phosphate -> CDP-1,2-dihexadecanoylglycerol + Diphosphate  (cytosol)
   Genes: 702459.6.peg.1114
   MetaNetX MNXR82153

6. Phosphatidylglycerol synthase (n-C16:0) (PGSA160), EC 2.7.8.5
   CDP-1,2-dihexadecanoylglycerol + Glycerol 3-phosphate -> CMP + H+ + Phosphatidylglycerophosphate (dihexadecanoyl, n-C16:0)  (cytosol)
   Genes: 702459.6.peg.1041 or 702459.6.peg.1334
   MetaNetX MNXR69695

7. anteisopentadecanoyl-1-acylglycerol-3-phosphate O-acyltransferase (ACOAAGPATAI15), EC 2.3.1.51
   1-anteisopentadecanoyl-sn-glycerol 3-phosphate (12-methyl-tetradecanoyl, anteiso-C15) + fa4coa,Anteiso-C15:0 CoA Anteisopentadecanoyl-CoA -> CoA + H+ + 1,2-dianteisopentadecanoyl-sn-glycerol 3-phosphate (12-methyl-tetradecanoyl, anteiso-C15)  (cytosol)
   Genes: 702459.6.peg.276 or 702459.6.peg.1322
   MetaNetX MNXR28675

8. anteisopentadecanoyl-phosphatidate cytidylyltransferase (DASYNAI15), EC 2.7.7.41
   CTP + H+ + 1,2-dianteisopentadecanoyl-sn-glycerol 3-phosphate (12-methyl-tetradecanoyl, anteiso-C15) -> CDP-1,2-dianteisopentadecanoylglycerol (12-methyl-tetradecanoyl, anteiso-C15) + Diphosphate  (cytosol)
   Genes: 702459.6.peg.1114
   MetaNetX MNXR80505

9. anteisopentadecanoyl-CDPdiacylglycerolsn-glycerol-3-phosphate 3-phosphatidyltransferase (PGSAAI15), EC 2.7.8.5
   CDP-1,2-dianteisopentadecanoylglycerol (12-methyl-tetradecanoyl, anteiso-C15) + Glycerol 3-phosphate -> CMP + H+ + Phosphatidylglycerophosphate (12-methyl-tetradecanoyl, anteiso-C15)  (cytosol)
   Genes: 702459.6.peg.1041 or 702459.6.peg.1334
   MetaNetX MNXR28720

10. isotetradecanoyl-1-acylglycerol-3-phosphate O-acyltransferase (ACOAAGPATI14), EC 2.3.1.51
   1-isotetradecanoyl-sn-glycerol 3-phosphate (12-methyl-tridecanoyl, iso-C14) + fa1coa,Iso-C14:0 CoA Isotetradecanoyl-CoA -> CoA + H+ + 1,2-diisotetradecanoyl-sn-glycerol 3-phosphate (12-methyl-tridecanoyl, iso-C14)  (cytosol)
   Genes: 702459.6.peg.276 or 702459.6.peg.1322
   MetaNetX MNXR28673

11. isotetradecanoyl-phosphatidate cytidylyltransferase (DASYNI14), EC 2.7.7.41
   CTP + H+ + 1,2-diisotetradecanoyl-sn-glycerol 3-phosphate (12-methyl-tridecanoyl, iso-C14) -> CDP-1,2-diisotetradecanoylglycerol (12-methyl-tridecanoyl, iso-C14) + Diphosphate  (cytosol)
   Genes: 702459.6.peg.1114
   MetaNetX MNXR80503

12. isotetradecanoyl-CDPdiacylglycerolsn-glycerol-3-phosphate 3-phosphatidyltransferase (PGSAI14), EC 2.7.8.5
   CDP-1,2-diisotetradecanoylglycerol (12-methyl-tridecanoyl, iso-C14) + Glycerol 3-phosphate -> CMP + H+ + Phosphatidylglycerophosphate (12-methyltridecanoyl, iso-C14)  (cytosol)
   Genes: 702459.6.peg.1041 or 702459.6.peg.1334
   MetaNetX MNXR28718

13. isopentadecanoyl-1-acylglycerol-3-phosphate O-acyltransferase (ACOAAGPATI15), EC 2.3.1.51
   1-isopentadecanoyl-sn-glycerol 3-phosphate (13-methyl-tetradecanoyl, iso-C15) + fa3coa,Iso-C15:0 CoA Isopentadecanoyl-CoA -> CoA + H+ + 1,2-diisopentadecanoyl-sn-glycerol 3-phosphate (13-methyl-tetradecanoyl, iso-C15)  (cytosol)
   Genes: 702459.6.peg.276 or 702459.6.peg.1322
   MetaNetX MNXR28674

14. isopentadecanoyl-phosphatidate cytidylyltransferase (DASYNI15), EC 2.7.7.41
   CTP + H+ + 1,2-diisopentadecanoyl-sn-glycerol 3-phosphate (13-methyl-tetradecanoyl, iso-C15) -> CDP-1,2-diisopentadecanoylglycerol (13-methyl-tetradecanoyl, iso-C15) + Diphosphate  (cytosol)
   Genes: 702459.6.peg.1114
   MetaNetX MNXR80504

15. isopentadecanoyl-CDPdiacylglycerolsn-glycerol-3-phosphate 3-phosphatidyltransferase (PGSAI15), EC 2.7.8.5
   CDP-1,2-diisopentadecanoylglycerol (13-methyl-tetradecanoyl, iso-C15) + Glycerol 3-phosphate -> CMP + H+ + Phosphatidylglycerophosphate (13-methyltetradecanoyl, iso-C15)  (cytosol)
   Genes: 702459.6.peg.1041 or 702459.6.peg.1334
   MetaNetX MNXR28719

16. isohexadecanoyl-1-acylglycerol-3-phosphate O-acyltransferase (ACOAAGPATI16), EC 2.3.1.51
   1-isohexadecanoyl-sn-glycerol 3-phosphate (14-methyl-pentadecanoyl, iso-C16) + fa6coa,Iso-C16:0 CoA Isohexadecanoyl-CoA -> CoA + H+ + 1,2-diisohexadecanoyl-sn-glycerol 3-phosphate (14-methyl-pentadecanoyl, iso-C16)  (cytosol)
   Genes: 702459.6.peg.276 or 702459.6.peg.1322
   MetaNetX MNXR28676

17. isohexadecanoyl-phosphatidate cytidylyltransferase (DASYNI16), EC 2.7.7.41
   CTP + H+ + 1,2-diisohexadecanoyl-sn-glycerol 3-phosphate (14-methyl-pentadecanoyl, iso-C16) -> CDP-1,2-diisohexadecanoylglycerol (14-methyl-pentadecanoyl, iso-C16) + Diphosphate  (cytosol)
   Genes: 702459.6.peg.1114
   MetaNetX MNXR80506

18. isohexadecanoyl-CDPdiacylglycerolsn-glycerol-3-phosphate 3-phosphatidyltransferase (PGSAI16), EC 2.7.8.5
   CDP-1,2-diisohexadecanoylglycerol (14-methyl-pentadecanoyl, iso-C16) + Glycerol 3-phosphate -> CMP + H+ + Phosphatidylglycerophosphate (14-methylpentadecanoyl, iso-C16)  (cytosol)
   Genes: 702459.6.peg.1041 or 702459.6.peg.1334
   MetaNetX MNXR28721

19. 1-tetradecanoyl-sn-glycerol 3-phosphate O-acyltransferase (n-C12:0) (AGPAT120), EC 2.3.1.51
   1-acyl-sn-glycerol 3-phosphate(2-) + Dodecanoyl-ACP (n-C12:0ACP) -> acyl carrier protein + 1,2-didodecanoyl-sn-glycerol 3-phosphate  (cytosol)
   Genes: 702459.6.peg.276 or 702459.6.peg.1322
   MetaNetX MNXR68311

20. 2-methylbutanoyl-CoA[acyl-carrier-protein] transferase (2MBCOATA), EC 2.3.1.180
   2-methylbutanoyl-CoA(4-) + acyl carrier protein <-> 2-methylbutanoyl-ACP,2-methylbutyryl-ACP + CoA  (cytosol)
   MetaNetX MNXR53357

21. 14-methyl-hexa-decanoyl-ACP[acyl-carrier-protein] transferase (AIHPDCOATA), EC 2.3.1.180
   14-methyl-hexa-decanoyl-ACP + CoA <-> acyl carrier protein + fa12coa,Anteiso-C17:0 CoA Anteisoheptadecanoyl-CoA  (cytosol)
   MetaNetX MNXR53361

22. 15-methyl-hexa-decanoyl-ACP[acyl-carrier-protein] transferase (IHPDCOATA), EC 2.3.1.180
   15-methyl-hexa-decanoyl-ACP + CoA <-> acyl carrier protein + fa11coa, Iso-C17:0 CoA Isoheptadecanoyl-CoA  (cytosol)
   MetaNetX MNXR53363

23. 3-methylbutanoyl-CoA[acyl-carrier-protein] transferase (IVCOATA), EC 2.3.1.180
   acyl carrier protein + Isovaleryl-CoA <-> 3-methylbutanoyl-ACP,isovaleryl-ACP + CoA  (cytosol)
   MetaNetX MNXR53358

24. stearyl-ACP[acyl-carrier-protein] transferase (STCOATA), EC 2.3.1.180
   CoA + Octadecanoyl-ACP (n-C18:0ACP) <-> acyl carrier protein + Stearoyl-CoA (n-C18:0CoA)  (cytosol)
   MetaNetX MNXR53368

25. stearoyl-1-acylglycerol-3-phosphate O-acyltransferase (ACOAAGPAT180), EC 2.3.1.51
   1-octadecanoyl-sn-glycerol 3-phosphate + Stearoyl-CoA (n-C18:0CoA) -> CoA + 1,2-dioctadecanoyl-sn-glycerol 3-phosphate  (cytosol)
   Genes: 702459.6.peg.276 or 702459.6.peg.1322
   MetaNetX MNXR94334

26. CDP-diacylglycerol synthetase (n-C18:0) (DASYN180), EC 2.7.7.41
   CTP + H+ + 1,2-dioctadecanoyl-sn-glycerol 3-phosphate -> CDP-1,2-dioctadecanoylglycerol + Diphosphate  (cytosol)
   Genes: 702459.6.peg.1114
   MetaNetX MNXR82154

27. Phosphatidylglycerol synthase (n-C18:0) (PGSA180), EC 2.7.8.5
   CDP-1,2-dioctadecanoylglycerol + Glycerol 3-phosphate -> CMP + H+ + Phosphatidylglycerophosphate (dioctadecanoyl, n-C18:0)  (cytosol)
   Genes: 702459.6.peg.1041 or 702459.6.peg.1334
   MetaNetX MNXR69698

28. phosphatidylglycerol phosphate phosphatase (n-C18:0) (PGPP180), EC 3.1.3.27
   H2O + Phosphatidylglycerophosphate (dioctadecanoyl, n-C18:0) -> Phosphatidylglycerol (dioctadecanoyl, n-C18:0) + phosphate  (cytosol)
   MetaNetX MNXR69686

29. stearoyl-cardiolipin synthase (CLPNS180), EC 2.7.8.-
   2 Phosphatidylglycerol (dioctadecanoyl, n-C18:0) <-> cardiolipin (tetraoctadecanoyl, n-C18:0) + Glycerol  (cytosol)
   MetaNetX MNXR80555

30. anteisoheptadecanoyl-cardiolipin synthase (CLPNSAI17), EC 2.7.8.-
   2 Phosphatidylglycerol (14-methyl-hexadecanoyl, anteiso-C17) <-> cardiolipin (14-methyl-hexadecanoyl, anteiso-C17) + Glycerol  (cytosol)
   MetaNetX MNXR80557

31. isoheptadecanoyl-cardiolipin synthase (CLPNSI17), EC 2.7.8.-
   2 Phosphatidylglycerol (15-methyl-hexadecanoyl, iso-C17) <-> cardiolipin (15-methyl-hexadecanoyl, iso-C17) + Glycerol  (cytosol)
   MetaNetX MNXR80556

32. Glycerol Kinase (GLYK), EC 2.7.1.30
   ATP + Glycerol -> ADP + Glycerol 3-phosphate + H+  (cytosol)
   Rhea 21647; KEGG R00847; MetaNetX MNXR100348

33. glycerol-3-phosphate acyltransferase (C18:0) (G3PAT180), EC 2.3.1.15
   Glycerol 3-phosphate + Octadecanoyl-ACP (n-C18:0ACP) -> 1-octadecanoyl-sn-glycerol 3-phosphate + acyl carrier protein  (cytosol)
   MetaNetX MNXR82926

34. 1-octadecanoyl-sn-glycerol 3-phosphate O-acyltransferase (n-C18:0) (AGPAT180), EC 2.3.1.51
   1-octadecanoyl-sn-glycerol 3-phosphate + Octadecanoyl-ACP (n-C18:0ACP) -> acyl carrier protein + 1,2-dioctadecanoyl-sn-glycerol 3-phosphate  (cytosol)
   Genes: 702459.6.peg.276 or 702459.6.peg.1322
   MetaNetX MNXR81586

35. Lysophospholipase L1 (2-acylglycerophosphotidate, n-C18:0) (LPLIPAL1A180), EC 3.1.1.5
   1-octadecanoyl-sn-glycerol 3-phosphate + H2O -> Glycerol 3-phosphate + H+ + octadecanoate (n-C18:0)  (cytosol)
   Genes: 702459.6.peg.120 or 702459.6.peg.14
   MetaNetX MNXR69336

36. anteisoheptadecanoyl-glycerol-3-phosphate O-acyltransferase (G3PATAI17), EC 2.3.1.15
   fa12coa,Anteiso-C17:0 CoA Anteisoheptadecanoyl-CoA + Glycerol 3-phosphate -> 1-anteisoheptadecanoyl-sn-glycerol 3-phosphate (14-methyl-hexadecanoyl, anteiso-C17) + CoA  (cytosol)
   MetaNetX MNXR28663

37. anteisoheptadecanoyl-1-acylglycerol-3-phosphate O-acyltransferase (ACOAAGPATAI17), EC 2.3.1.51
   1-anteisoheptadecanoyl-sn-glycerol 3-phosphate (14-methyl-hexadecanoyl, anteiso-C17) + fa12coa,Anteiso-C17:0 CoA Anteisoheptadecanoyl-CoA -> CoA + 1,2-dianteisoheptadecanoyl-sn-glycerol 3-phosphate (14-methyl-hexadecanoyl, anteiso-C17)  (cytosol)
   Genes: 702459.6.peg.276 or 702459.6.peg.1322
   MetaNetX MNXR28671

38. anteisoheptadecanoyl-phosphatidate cytidylyltransferase (DASYNAI17), EC 2.7.7.41
   CTP + H+ + 1,2-dianteisoheptadecanoyl-sn-glycerol 3-phosphate (14-methyl-hexadecanoyl, anteiso-C17) -> CDP-1,2-dianteisoheptadecanoylglycerol (14-methyl-hexadecanoyl, anteiso-C17) + Diphosphate  (cytosol)
   Genes: 702459.6.peg.1114
   MetaNetX MNXR80502

39. anteisoheptadecanoyl-CDPdiacylglycerolsn-glycerol-3-phosphate 3-phosphatidyltransferase (PGSAAI17), EC 2.7.8.5
   CDP-1,2-dianteisoheptadecanoylglycerol (14-methyl-hexadecanoyl, anteiso-C17) + Glycerol 3-phosphate -> CMP + H+ + Phosphatidylglycerophosphate (14-methyl-hexadecanoyl, anteiso-C17)  (cytosol)
   Genes: 702459.6.peg.1041 or 702459.6.peg.1334
   MetaNetX MNXR28717

40. anteisoheptadecanoyl-Phosphatidylglycerophosphate phosphohydrolase (PGPPAI17), EC 3.1.3.27
   H2O + Phosphatidylglycerophosphate (14-methyl-hexadecanoyl, anteiso-C17) -> Phosphatidylglycerol (14-methyl-hexadecanoyl, anteiso-C17) + phosphate  (cytosol)
   MetaNetX MNXR28723

41. anteisoheptadecanoyl-CDPdiacylglycerol-serine O-phosphatidyltransferase (PSSAAI17), EC 2.7.8.8
   CDP-1,2-dianteisoheptadecanoylglycerol (14-methyl-hexadecanoyl, anteiso-C17) + L-serine -> CMP + H+ + Phosphatidylserine (14-methyl-hexadecanoyl, anteiso-C17)  (cytosol)
   MetaNetX MNXR28684

42. anteisoheptadecanoyl-phosphatidylserine decarboxylase (PSDAI17), EC 4.1.1.65
   H+ + Phosphatidylserine (14-methyl-hexadecanoyl, anteiso-C17) -> CO2 + Phosphatidylethanolamine (14-methyl-hexadecanoyl, anteiso-C17)  (cytosol)
   MetaNetX MNXR28690

43. isoheptadecanoyl-glycerol-3-phosphate O-acyltransferase (G3PATI17), EC 2.3.1.15
   Glycerol 3-phosphate + fa11coa, Iso-C17:0 CoA Isoheptadecanoyl-CoA -> 1-isoheptadecanoyl-sn-glycerol 3-phosphate (15-methyl-hexadecanoyl, iso-C17) + CoA  (cytosol)
   MetaNetX MNXR28662

44. isoheptadecanoyl-1-acylglycerol-3-phosphate O-acyltransferase (ACOAAGPATI17), EC 2.3.1.51
   1-isoheptadecanoyl-sn-glycerol 3-phosphate (15-methyl-hexadecanoyl, iso-C17) + fa11coa, Iso-C17:0 CoA Isoheptadecanoyl-CoA -> CoA + 1,2-diisoheptadecanoyl-sn-glycerol 3-phosphate (15-methyl-hexadecanoyl, iso-C17)  (cytosol)
   Genes: 702459.6.peg.276 or 702459.6.peg.1322
   MetaNetX MNXR28672

45. isoheptadecanoyl-phosphatidate cytidylyltransferase (DASYNI17), EC 2.7.7.41
   CTP + H+ + 1,2-diisoheptadecanoyl-sn-glycerol 3-phosphate (15-methyl-hexadecanoyl, iso-C17) -> CDP-1,2-diisoheptadecanoylglycerol (15-methyl-hexadecanoyl, iso-C17) + Diphosphate  (cytosol)
   Genes: 702459.6.peg.1114
   MetaNetX MNXR80501

46. isoheptadecanoyl-CDPdiacylglycerolsn-glycerol-3-phosphate 3-phosphatidyltransferase (PGSAI17), EC 2.7.8.5
   CDP-1,2-diisoheptadecanoylglycerol (15-methyl-hexadecanoyl, iso-C17) + Glycerol 3-phosphate -> CMP + H+ + Phosphatidylglycerophosphate (15-methyl-hexadecanoyl, iso-C17)  (cytosol)
   Genes: 702459.6.peg.1041 or 702459.6.peg.1334
   MetaNetX MNXR28716

47. isoheptadecanoyl-Phosphatidylglycerophosphate phosphohydrolase (PGPPI17), EC 3.1.3.27
   H2O + Phosphatidylglycerophosphate (15-methyl-hexadecanoyl, iso-C17) -> Phosphatidylglycerol (15-methyl-hexadecanoyl, iso-C17) + phosphate  (cytosol)
   MetaNetX MNXR28722

48. isoheptadecanoyl-CDPdiacylglycerol-serine O-phosphatidyltransferase (PSSAI17), EC 2.7.8.8
   CDP-1,2-diisoheptadecanoylglycerol (15-methyl-hexadecanoyl, iso-C17) + L-serine -> CMP + H+ + Phosphatidylserine (15-methyl-hexadecanoyl, iso-C17)  (cytosol)
   MetaNetX MNXR28683

49. isoheptadecanoyl-phosphatidylserine decarboxylase (PSDI17), EC 4.1.1.65
   H+ + Phosphatidylserine (15-methyl-hexadecanoyl, iso-C17) -> CO2 + Phosphatidylethanolamine (15-methyl-hexadecanoyl, iso-C17)  (cytosol)
   MetaNetX MNXR28689

50. glycerol-3-phosphate cytidylyltransferase (G3PCT), EC 2.7.7.39
   CTP + Glycerol 3-phosphate + H+ -> CDPglycerol + Diphosphate  (cytosol)
   MetaNetX MNXR99874

51. Glycerol-3-Phosphate Dehydrogenase (NAD) (G3PD1), EC 1.1.1.94
   Glycerol 3-phosphate + NAD+ <-> Dihydroxyacetone phosphate + H+ + NADH  (cytosol)
   Genes: 702459.6.peg.277
   MetaNetX MNXR2438

52. Alkaline Phosphatase (ALKP), EC 3.1.3.1
   Dihydroxyacetone phosphate + H2O -> glycerone + phosphate  (cytosol)
   Genes: 702459.6.peg.1878
   MetaNetX MNXR662

53. glycerol-3-phosphate dehydrogenase (NADP) (G3PD2), EC 1.1.1.94
   Glycerol 3-phosphate + NADP+ -> Dihydroxyacetone phosphate + H+ + NADPH  (cytosol)
   Genes: 702459.6.peg.277
   Rhea 11099; KEGG R00844; MetaNetX MNXR99877

54. Phosphatidylglycerol synthase (n-C12:0) (PGSA120), EC 2.7.8.5
   CDP-1,2-didodecanoylglycerol + Glycerol 3-phosphate -> CMP + H+ + Phosphatidylglycerophosphate (didodecanoyl, n-C12:0)  (cytosol)
   Genes: 702459.6.peg.1041 or 702459.6.peg.1334
   MetaNetX MNXR69692

55. Phosphatidylglycerol synthase (n-C14:1) (PGSA141), EC 2.7.8.5
   CDP-1,2-ditetradec-7-enoylglycerol + Glycerol 3-phosphate -> CMP + H+ + Phosphatidylglycerophosphate (ditetradec-7-enoyl, n-C14:1)  (cytosol)
   Genes: 702459.6.peg.1041 or 702459.6.peg.1334
   MetaNetX MNXR69694

56. Phosphatidylglycerol synthase (n-C16:1) (PGSA161), EC 2.7.8.5
   CDP-1,2-dihexadec-9-enoylglycerol + Glycerol 3-phosphate -> CMP + H+ + Phosphatidylglycerophosphate (dihexadec-9-enoyl, n-C16:1)  (cytosol)
   Genes: 702459.6.peg.1041 or 702459.6.peg.1334
   MetaNetX MNXR69697

57. Phosphatidylglycerol synthase (n-C18:1) (PGSA181), EC 2.7.8.5
   CDP-1,2-dioctadec-11-enoylglycerol + Glycerol 3-phosphate -> CMP + H+ + Phosphatidylglycerophosphate (dioctadec-11-enoyl, n-C18:1)  (cytosol)
   Genes: 702459.6.peg.1041 or 702459.6.peg.1334
   MetaNetX MNXR69699

58. Phosphatidylserine syntase (n-C18:0) (PSSA180), EC 2.7.8.8
   CDP-1,2-dioctadecanoylglycerol + L-serine -> CMP + H+ + phosphatidylserine (dioctadecanoyl, n-C18:0)  (cytosol)
   MetaNetX MNXR69817

59. Phosphatidylserine decarboxylase (n-C18:0) (PSD180), EC 4.1.1.65
   H+ + phosphatidylserine (dioctadecanoyl, n-C18:0) -> CO2 + phosphatidylethanolamine (dioctadecanoyl, n-C18:0)  (cytosol)
   MetaNetX MNXR69806

60. CDP-diacylglycerol synthetase (n-C12:0) (DASYN120), EC 2.7.7.41
   CTP + H+ + 1,2-didodecanoyl-sn-glycerol 3-phosphate -> CDP-1,2-didodecanoylglycerol + Diphosphate  (cytosol)
   Genes: 702459.6.peg.1114
   MetaNetX MNXR68647

61. 1-tetradecanoyl-sn-glycerol 3-phosphate O-acyltransferase (n-C14:0) (AGPAT140), EC 2.3.1.51
   1-tetradecanoyl-sn-glycerol 3-phosphate + Myristoyl-ACP (n-C14:0ACP) -> acyl carrier protein + 1,2-ditetradecanoyl-sn-glycerol 3-phosphate  (cytosol)
   Genes: 702459.6.peg.276 or 702459.6.peg.1322
   MetaNetX MNXR81582

62. 1-tetradec-7-enoyl-sn-glycerol 3-phosphate O-acyltransferase (n-C14:1) (AGPAT141), EC 2.3.1.51
   1-tetradec-7-enoyl-sn-glycerol 3-phosphate + cis-tetradec-7-enoyl-[acyl-carrier protein] (n-C14:1) -> acyl carrier protein + 1,2-ditetradec-7-enoyl-sn-glycerol 3-phosphate  (cytosol)
   Genes: 702459.6.peg.276 or 702459.6.peg.1322
   MetaNetX MNXR68313

63. CDP-diacylglycerol synthetase (n-C14:1) (DASYN141), EC 2.7.7.41
   CTP + H+ + 1,2-ditetradec-7-enoyl-sn-glycerol 3-phosphate -> CDP-1,2-ditetradec-7-enoylglycerol + Diphosphate  (cytosol)
   Genes: 702459.6.peg.1114
   MetaNetX MNXR68649

64. 1-hexadecanoyl-sn-glycerol 3-phosphate O-acyltransferase (n-C16:0) (AGPAT160), EC 2.3.1.51
   1-hexadecanoyl-sn-glycerol 3-phosphate + Palmitoyl-ACP (n-C16:0ACP) -> acyl carrier protein + 1,2-dihexadecanoyl-sn-glycerol 3-phosphate  (cytosol)
   Genes: 702459.6.peg.276 or 702459.6.peg.1322
   MetaNetX MNXR81583

65. 1-hexadec-7-enoyl-sn-glycerol 3-phosphate O-acyltransferase (n-C16:1) (AGPAT161), EC 2.3.1.51
   1-hexadec-9-enoyl-sn-glycerol 3-phosphate + cis-hexadec-9-enoyl-[acyl-carrier protein] (n-C16:1) -> acyl carrier protein + 1,2-dihexadec-9-enoyl-sn-glycerol 3-phosphate  (cytosol)
   Genes: 702459.6.peg.276 or 702459.6.peg.1322
   MetaNetX MNXR81585

66. CDP-diacylglycerol synthetase (n-C16:1) (DASYN161), EC 2.7.7.41
   CTP + H+ + 1,2-dihexadec-9-enoyl-sn-glycerol 3-phosphate -> CDP-1,2-dihexadec-9-enoylglycerol + Diphosphate  (cytosol)
   Genes: 702459.6.peg.1114
   MetaNetX MNXR68652

67. 1-octadec-7-enoyl-sn-glycerol 3-phosphate O-acyltransferase (n-C18:1) (AGPAT181), EC 2.3.1.51
   1-octadec-11-enoyl-sn-glycerol 3-phosphate + cis-octadec-11-enoyl-[acyl-carrier protein] (n-C18:1) -> acyl carrier protein + 1,2-dioctadec-11-enoyl-sn-glycerol 3-phosphate  (cytosol)
   Genes: 702459.6.peg.276 or 702459.6.peg.1322
   MetaNetX MNXR81588

68. CDP-diacylglycerol synthetase (n-C18:1) (DASYN181), EC 2.7.7.41
   CTP + H+ + 1,2-dioctadec-11-enoyl-sn-glycerol 3-phosphate -> CDP-1,2-dioctadec-11-enoylglycerol + Diphosphate  (cytosol)
   Genes: 702459.6.peg.1114
   MetaNetX MNXR68654

69. Glycerophosphodiester Phosphodiesterase (Glycerophosphocholine) (GPDDA1), EC 3.1.4.2, 3.1.4.46
   sn-Glycero-3-phosphocholine + H2O -> Choline + Glycerol 3-phosphate + H+  (cytosol)
   Genes: 702459.6.peg.251 or 702459.6.peg.279
   Rhea 16064; KEGG R01030; MetaNetX MNXR100410

70. Lysophospholipase L1 (2-acylglycerophosphotidate, n-C12:0) (LPLIPAL1A120), EC 3.1.1.5
   1-acyl-sn-glycerol 3-phosphate(2-) + H2O -> laurate + Glycerol 3-phosphate + H+  (cytosol)
   Genes: 702459.6.peg.120 or 702459.6.peg.14
   MetaNetX MNXR3269

71. Lysophospholipase L1 (2-acylglycerophosphotidate, n-C14:0) (LPLIPAL1A140), EC 3.1.1.5
   1-tetradecanoyl-sn-glycerol 3-phosphate + H2O -> Glycerol 3-phosphate + H+ + tetradecanoate (n-C14:0)  (cytosol)
   Genes: 702459.6.peg.120 or 702459.6.peg.14
   MetaNetX MNXR3270

72. Lysophospholipase L1 (2-acylglycerophosphotidate, n-C14:1) (LPLIPAL1A141), EC 3.1.1.5
   1-tetradec-7-enoyl-sn-glycerol 3-phosphate + H2O -> Glycerol 3-phosphate + H+ + tetradecenoate (n-C14:1)  (cytosol)
   Genes: 702459.6.peg.120 or 702459.6.peg.14
   MetaNetX MNXR69333

73. Lysophospholipase L1 (2-acylglycerophosphotidate, n-C16:0) (LPLIPAL1A160), EC 3.1.1.5
   1-hexadecanoyl-sn-glycerol 3-phosphate + H2O -> Glycerol 3-phosphate + H+ + Hexadecanoate (n-C16:0)  (cytosol)
   Genes: 702459.6.peg.120 or 702459.6.peg.14
   MetaNetX MNXR69334

74. Lysophospholipase L1 (2-acylglycerophosphotidate, n-C16:1) (LPLIPAL1A161), EC 3.1.1.5
   1-hexadec-9-enoyl-sn-glycerol 3-phosphate + H2O -> Glycerol 3-phosphate + H+ + Hexadecenoate (n-C16:1)  (cytosol)
   Genes: 702459.6.peg.120 or 702459.6.peg.14
   MetaNetX MNXR80380

75. Lysophospholipase L1 (2-acylglycerophosphotidate, n-C18:1) (LPLIPAL1A181), EC 3.1.1.5
   1-octadec-11-enoyl-sn-glycerol 3-phosphate + H2O -> Glycerol 3-phosphate + H+ + octadecenoate (n-C18:1)  (cytosol)
   Genes: 702459.6.peg.120 or 702459.6.peg.14
   MetaNetX MNXR69337

76. Lysophospholipase L1 (2-acylglycerophosphoethanolamine, n-C12:0) (LPLIPAL1E120), EC 3.1.1.5
   1-Acyl-sn-glycero-3-phosphoethanolamine (n-C12:0) + H2O -> laurate + sn-Glycero-3-phosphoethanolamine + H+  (cytosol)
   Genes: 702459.6.peg.120 or 702459.6.peg.14
   MetaNetX MNXR94194

77. Glycerophosphodiester phosphodiesterase (Glycerophosphoethanolamine) (GPDDA2), EC 3.1.4.46
   sn-Glycero-3-phosphoethanolamine + H2O -> Ethanolamine + Glycerol 3-phosphate + H+  (cytosol)
   Genes: 702459.6.peg.251 or 702459.6.peg.279
   MetaNetX MNXR2803

78. Lysophospholipase L1 (2-acylglycerophosphoethanolamine, n-C14:0) (LPLIPAL1E140), EC 3.1.1.5
   1-Acyl-sn-glycero-3-phosphoethanolamine (n-C14:0) + H2O -> sn-Glycero-3-phosphoethanolamine + H+ + tetradecanoate (n-C14:0)  (cytosol)
   Genes: 702459.6.peg.120 or 702459.6.peg.14
   MetaNetX MNXR3277

79. Lysophospholipase L1 (2-acylglycerophosphoethanolamine, n-C14:1) (LPLIPAL1E141), EC 3.1.1.5
   1-Acyl-sn-glycero-3-phosphoethanolamine (n-C14:1) + H2O -> sn-Glycero-3-phosphoethanolamine + H+ + tetradecenoate (n-C14:1)  (cytosol)
   Genes: 702459.6.peg.120 or 702459.6.peg.14
   MetaNetX MNXR94195

80. Lysophospholipase L1 (2-acylglycerophosphoethanolamine, n-C16:0) (LPLIPAL1E160), EC 3.1.1.5
   1-Acyl-sn-glycero-3-phosphoethanolamine (n-C16:0) + H2O -> sn-Glycero-3-phosphoethanolamine + H+ + Hexadecanoate (n-C16:0)  (cytosol)
   Genes: 702459.6.peg.120 or 702459.6.peg.14
   MetaNetX MNXR3279

81. Lysophospholipase L1 (2-acylglycerophosphoethanolamine, n-C16:1) (LPLIPAL1E161), EC 3.1.1.5
   1-Acyl-sn-glycero-3-phosphoethanolamine (n-C16:1) + H2O -> sn-Glycero-3-phosphoethanolamine + H+ + Hexadecenoate (n-C16:1)  (cytosol)
   Genes: 702459.6.peg.120 or 702459.6.peg.14
   MetaNetX MNXR94196

82. Lysophospholipase L1 (2-acylglycerophosphoethanolamine, n-C18:0) (LPLIPAL1E180), EC 3.1.1.5
   1-Acyl-sn-glycero-3-phosphoethanolamine (n-C18:0) + H2O -> sn-Glycero-3-phosphoethanolamine + H+ + octadecanoate (n-C18:0)  (cytosol)
   Genes: 702459.6.peg.120 or 702459.6.peg.14
   MetaNetX MNXR80382

83. Lysophospholipase L1 (2-acylglycerophosphoethanolamine, n-C18:1) (LPLIPAL1E181), EC 3.1.1.5
   1-Acyl-sn-glycero-3-phosphoethanolamine (n-C18:1) + H2O -> sn-Glycero-3-phosphoethanolamine + H+ + octadecenoate (n-C18:1)  (cytosol)
   Genes: 702459.6.peg.120 or 702459.6.peg.14
   MetaNetX MNXR80383

84. Lysophospholipase L1 (2-acylglycerophosphoglycerol, n-C12:0) (LPLIPAL1G120), EC 3.1.1.5
   1-Acyl-sn-glycero-3-phosphoglycerol (n-C12:0) + H2O -> laurate + Glycerophosphoglycerol + H+  (cytosol)
   Genes: 702459.6.peg.120 or 702459.6.peg.14
   MetaNetX MNXR94197

85. Glycerophosphodiester phosphodiesterase (Glycerophosphoglycerol) (GPDDA4), EC 3.1.4.46
   Glycerophosphoglycerol + H2O -> Glycerol 3-phosphate + Glycerol + H+  (cytosol)
   Genes: 702459.6.peg.251 or 702459.6.peg.279
   MetaNetX MNXR69183

86. Lysophospholipase L1 (2-acylglycerophosphoglycerol, n-C14:0) (LPLIPAL1G140), EC 3.1.1.5
   1-Acyl-sn-glycero-3-phosphoglycerol (n-C14:0) + H2O -> Glycerophosphoglycerol + H+ + tetradecanoate (n-C14:0)  (cytosol)
   Genes: 702459.6.peg.120 or 702459.6.peg.14
   MetaNetX MNXR94198

87. Lysophospholipase L1 (2-acylglycerophosphoglycerol, n-C14:1) (LPLIPAL1G141), EC 3.1.1.5
   1-Acyl-sn-glycero-3-phosphoglycerol (n-C14:1) + H2O -> Glycerophosphoglycerol + H+ + tetradecenoate (n-C14:1)  (cytosol)
   Genes: 702459.6.peg.120 or 702459.6.peg.14
   MetaNetX MNXR94199

88. Lysophospholipase L1 (2-acylglycerophosphoglycerol, n-C16:0) (LPLIPAL1G160), EC 3.1.1.5
   1-Acyl-sn-glycero-3-phosphoglycerol (n-C16:0) + H2O -> Glycerophosphoglycerol + H+ + Hexadecanoate (n-C16:0)  (cytosol)
   Genes: 702459.6.peg.120 or 702459.6.peg.14
   MetaNetX MNXR94200

89. Lysophospholipase L1 (2-acylglycerophosphoglycerol, n-C16:1) (LPLIPAL1G161), EC 3.1.1.5
   1-Acyl-sn-glycero-3-phosphoglycerol (n-C16:1) + H2O -> Glycerophosphoglycerol + H+ + Hexadecenoate (n-C16:1)  (cytosol)
   Genes: 702459.6.peg.120 or 702459.6.peg.14
   MetaNetX MNXR94201

90. Lysophospholipase L1 (2-acylglycerophosphoglycerol, n-C18:0) (LPLIPAL1G180), EC 3.1.1.5
   1-Acyl-sn-glycero-3-phosphoglycerol (n-C18:0) + H2O -> Glycerophosphoglycerol + H+ + octadecanoate (n-C18:0)  (cytosol)
   Genes: 702459.6.peg.120 or 702459.6.peg.14
   MetaNetX MNXR94202

91. Lysophospholipase L1 (2-acylglycerophosphoglycerol, n-C18:1) (LPLIPAL1G181), EC 3.1.1.5
   1-Acyl-sn-glycero-3-phosphoglycerol (n-C18:1) + H2O -> Glycerophosphoglycerol + H+ + octadecenoate (n-C18:1)  (cytosol)
   Genes: 702459.6.peg.120 or 702459.6.peg.14
   MetaNetX MNXR69346

92. Lysophospholipase L2 (2-acylglycerophosphotidate, n-C12:0) (LPLIPAL2A120), EC 3.1.1.5
   2-dodecanoyl-sn-glycerol 3-phosphate + H2O -> laurate + Glycerol 3-phosphate + 2 H+  (cytosol)
   Genes: 702459.6.peg.120 or 702459.6.peg.14
   MetaNetX MNXR69347

93. Lysophospholipase L2 (2-acylglycerophosphotidate, n-C14:0) (LPLIPAL2A140), EC 3.1.1.5
   2-tetradecanoyl-sn-glycerol 3-phosphate + H2O -> Glycerol 3-phosphate + 2 H+ + tetradecanoate (n-C14:0)  (cytosol)
   Genes: 702459.6.peg.120 or 702459.6.peg.14
   MetaNetX MNXR69348

94. Lysophospholipase L2 (2-acylglycerophosphotidate, n-C14:1) (LPLIPAL2A141), EC 3.1.1.5
   2-tetradec-7-enoyl-sn-glycerol 3-phosphate + H2O -> Glycerol 3-phosphate + 2 H+ + tetradecenoate (n-C14:1)  (cytosol)
   Genes: 702459.6.peg.120 or 702459.6.peg.14
   MetaNetX MNXR69349

95. Lysophospholipase L2 (2-acylglycerophosphotidate, n-C16:0) (LPLIPAL2A160), EC 3.1.1.5
   2-hexadecanoyl-sn-glycerol 3-phosphate + H2O -> Glycerol 3-phosphate + 2 H+ + Hexadecanoate (n-C16:0)  (cytosol)
   Genes: 702459.6.peg.120 or 702459.6.peg.14
   MetaNetX MNXR83224

96. Lysophospholipase L2 (2-acylglycerophosphotidate, n-C16:1) (LPLIPAL2A161), EC 3.1.1.5
   2-hexadec-9-enoyl-sn-glycerol 3-phosphate + H2O -> Glycerol 3-phosphate + 2 H+ + Hexadecenoate (n-C16:1)  (cytosol)
   Genes: 702459.6.peg.120 or 702459.6.peg.14
   MetaNetX MNXR80385

97. Lysophospholipase L2 (2-acylglycerophosphotidate, n-C18:0) (LPLIPAL2A180), EC 3.1.1.5
   2-octadecanoyl-sn-glycerol 3-phosphate + H2O -> Glycerol 3-phosphate + 2 H+ + octadecanoate (n-C18:0)  (cytosol)
   Genes: 702459.6.peg.120 or 702459.6.peg.14
   MetaNetX MNXR83225

98. Lysophospholipase L2 (2-acylglycerophosphotidate, n-C18:1) (LPLIPAL2A181), EC 3.1.1.5
   2-octadec-11-enoyl-sn-glycerol 3-phosphate + H2O -> Glycerol 3-phosphate + 2 H+ + octadecenoate (n-C18:1)  (cytosol)
   Genes: 702459.6.peg.120 or 702459.6.peg.14
   MetaNetX MNXR69352

99. Lysophospholipase L2 (2-acylglycerophosphoethanolamine, n-C12:0) (LPLIPAL2E120), EC 3.1.1.5
   2-Acyl-sn-glycero-3-phosphoethanolamine (n-C12:0) + H2O -> laurate + sn-Glycero-3-phosphoethanolamine + H+  (cytosol)
   Genes: 702459.6.peg.120 or 702459.6.peg.14
   MetaNetX MNXR94217

100. Lysophospholipase L2 (2-acylglycerophosphoethanolamine, n-C14:0) (LPLIPAL2E140), EC 3.1.1.5
   2-Acyl-sn-glycero-3-phosphoethanolamine (n-C14:0) + H2O -> sn-Glycero-3-phosphoethanolamine + H+ + tetradecanoate (n-C14:0)  (cytosol)
   Genes: 702459.6.peg.120 or 702459.6.peg.14
   MetaNetX MNXR3312

101. Lysophospholipase L2 (2-acylglycerophosphoethanolamine, n-C14:1) (LPLIPAL2E141), EC 3.1.1.5
   2-Acyl-sn-glycero-3-phosphoethanolamine (n-C14:1) + H2O -> sn-Glycero-3-phosphoethanolamine + H+ + tetradecenoate (n-C14:1)  (cytosol)
   Genes: 702459.6.peg.120 or 702459.6.peg.14
   MetaNetX MNXR94218

102. Lysophospholipase L2 (2-acylglycerophosphoethanolamine, n-C16:0) (LPLIPAL2E160), EC 3.1.1.5
   2-Acyl-sn-glycero-3-phosphoethanolamine (n-C16:0) + H2O -> sn-Glycero-3-phosphoethanolamine + H+ + Hexadecanoate (n-C16:0)  (cytosol)
   Genes: 702459.6.peg.120 or 702459.6.peg.14
   MetaNetX MNXR69370

103. Lysophospholipase L2 (2-acylglycerophosphoethanolamine, n-C16:1) (LPLIPAL2E161), EC 3.1.1.5
   2-Acyl-sn-glycero-3-phosphoethanolamine (n-C16:1) + H2O -> sn-Glycero-3-phosphoethanolamine + H+ + Hexadecenoate (n-C16:1)  (cytosol)
   Genes: 702459.6.peg.120 or 702459.6.peg.14
   MetaNetX MNXR94219

104. Lysophospholipase L2 (2-acylglycerophosphoethanolamine, n-C18:0) (LPLIPAL2E180), EC 3.1.1.5
   2-Acyl-sn-glycero-3-phosphoethanolamine (n-C18:0) + H2O -> sn-Glycero-3-phosphoethanolamine + H+ + octadecanoate (n-C18:0)  (cytosol)
   Genes: 702459.6.peg.120 or 702459.6.peg.14
   MetaNetX MNXR69371

105. Lysophospholipase L2 (2-acylglycerophosphoethanolamine, n-C18:1) (LPLIPAL2E181), EC 3.1.1.5
   2-Acyl-sn-glycero-3-phosphoethanolamine (n-C18:1) + H2O -> sn-Glycero-3-phosphoethanolamine + H+ + octadecenoate (n-C18:1)  (cytosol)
   Genes: 702459.6.peg.120 or 702459.6.peg.14
   MetaNetX MNXR94220

106. Lysophospholipase L2 (2-acylglycerophosphoglycerol, n-C12:0) (LPLIPAL2G120), EC 3.1.1.5
   2-Acyl-sn-glycero-3-phosphoglycerol (n-C12:0) + H2O -> laurate + Glycerophosphoglycerol + H+  (cytosol)
   Genes: 702459.6.peg.120 or 702459.6.peg.14
   MetaNetX MNXR94221

107. Lysophospholipase L2 (2-acylglycerophosphoglycerol, n-C14:0) (LPLIPAL2G140), EC 3.1.1.5
   2-Acyl-sn-glycero-3-phosphoglycerol (n-C14:0) + H2O -> Glycerophosphoglycerol + H+ + tetradecanoate (n-C14:0)  (cytosol)
   Genes: 702459.6.peg.120 or 702459.6.peg.14
   MetaNetX MNXR94222

108. Lysophospholipase L2 (2-acylglycerophosphoglycerol, n-C14:1) (LPLIPAL2G141), EC 3.1.1.5
   2-Acyl-sn-glycero-3-phosphoglycerol (n-C14:1) + H2O -> Glycerophosphoglycerol + H+ + tetradecenoate (n-C14:1)  (cytosol)
   Genes: 702459.6.peg.120 or 702459.6.peg.14
   MetaNetX MNXR94223

109. Lysophospholipase L2 (2-acylglycerophosphoglycerol, n-C16:0) (LPLIPAL2G160), EC 3.1.1.5
   2-Acyl-sn-glycero-3-phosphoglycerol (n-C16:0) + H2O -> Glycerophosphoglycerol + H+ + Hexadecanoate (n-C16:0)  (cytosol)
   Genes: 702459.6.peg.120 or 702459.6.peg.14
   MetaNetX MNXR94224

110. Lysophospholipase L2 (2-acylglycerophosphoglycerol, n-C16:1) (LPLIPAL2G161), EC 3.1.1.5
   2-Acyl-sn-glycero-3-phosphoglycerol (n-C16:1) + H2O -> Glycerophosphoglycerol + H+ + Hexadecenoate (n-C16:1)  (cytosol)
   Genes: 702459.6.peg.120 or 702459.6.peg.14
   MetaNetX MNXR94225

111. Lysophospholipase L2 (2-acylglycerophosphoglycerol, n-C18:0) (LPLIPAL2G180), EC 3.1.1.5
   2-Acyl-sn-glycero-3-phosphoglycerol (n-C18:0) + H2O -> Glycerophosphoglycerol + H+ + octadecanoate (n-C18:0)  (cytosol)
   Genes: 702459.6.peg.120 or 702459.6.peg.14
   MetaNetX MNXR94226

112. Lysophospholipase L2 (2-acylglycerophosphoglycerol, n-C18:1) (LPLIPAL2G181), EC 3.1.1.5
   2-Acyl-sn-glycero-3-phosphoglycerol (n-C18:1) + H2O -> Glycerophosphoglycerol + H+ + octadecenoate (n-C18:1)  (cytosol)
   Genes: 702459.6.peg.120 or 702459.6.peg.14
   MetaNetX MNXR94227

Genes: 702459.6.peg.276, 702459.6.peg.1322, 702459.6.peg.1878, 702459.6.peg.1114, 702459.6.peg.277, 702459.6.peg.251, 702459.6.peg.279, 702459.6.peg.120, 702459.6.peg.14, 702459.6.peg.1041, 702459.6.peg.1334